Pathway: Propanoate metabolism - Dolichospermum sp. UKL201
KEGG pathway doz00640
Organism: Dolichospermum sp. UKL201 (Prokaryotes > Bacteria > Cyanobacteriota > Dolichospermum)
Derived from the reference map by orthology, which does not show that the pathway is active here.
Only part of this genome's gene assignments is listed here.
Class: Metabolism > Carbohydrate metabolism

Reactions
- (Z)-But-2-ene-1,2,3-tricarboxylate <=> (2S,3R)-3-Hydroxybutane-1,2,3-tricarboxylate. (2S,3R)-3-Hydroxybutane-1,2,3-tricarboxylate <=> (Z)-But-2-ene-1,2,3-tricarboxylate + H2O (R04425, EC 4.2.1.99). Catalysed by aconitate hydratase 2 / 2-methylisocitrate dehydratase: acnB (HEP80_13655).
- Propanoyl-CoA <=> Propionyladenylate. Propionyladenylate + CoA <=> AMP + Propanoyl-CoA (R00926, EC 6.2.1.1). Catalysed by acetyl-CoA synthetase: acs (HEP80_17410).
- Propionyladenylate <=> Propanoate. ATP + Propanoate <=> Diphosphate + Propionyladenylate (R01354, EC 6.2.1.1). Catalysed by acetyl-CoA synthetase: acs.
- Enzyme N6-(dihydrolipoyl)lysine => Enzyme N6-(lipoyl)lysine. Enzyme N6-(dihydrolipoyl)lysine + NAD+ <=> Enzyme N6-(lipoyl)lysine + NADH + H+ (R07618, EC 1.8.1.4). Catalysed by dihydrolipoyl dehydrogenase: lpdA (HEP80_17460).
- Acetyl-CoA => Malonyl-CoA. ATP + Acetyl-CoA + HCO3- <=> ADP + Orthophosphate + Malonyl-CoA (R00742, EC 6.4.1.2). Catalysed by acetyl-CoA carboxylase, biotin carboxylase subunit: accC (HEP80_21050); acetyl-CoA carboxylase biotin carboxyl carrier protein: accB (HEP80_01825).
- Succinate <=> Succinyl-CoA. ATP + Succinate + CoA <=> ADP + Orthophosphate + Succinyl-CoA (R00405, EC 6.2.1.5). Catalysed by succinyl-CoA synthetase beta subunit: HEP80_18240.
